bsubtilis (hollowjellyfish0405/GEM-Analysis-gapseq-AlphaGEM-Zebrafish): 2-nitrotoluene degradation
Organism: an organism or community that the file does not name
6 reactions and 1 gene.

reaction | equation | compartment | EC | gene rule | PMID
rxn00587_c0: Catechol:oxygen 2,3-oxidoreductase(decyclizing) | O2 + Catechol -> H+ + 2-Hydroxymuconic semialdehyde | cytosol | 1.13.11.2 | sp_P54721_P54721 | -
rxn02861_c0: 3-Methylcatechol:oxygen 2,3-oxidoreductase(decyclizing) | O2 + 3-Methylcatechol -> H+ + 2-Hydroxy-6-oxo-hept-2,4-dienoate | cytosol | 1.13.11.2 | sp_P54721_P54721 | -
rxn03607_c0: 4-Methylcatechol:oxygen 2,3-oxidoreductase(decyclizing) | O2 + 4-Methylcatechol -> H+ + 2-Hydroxy-5-methyl-cis,cis-muconic semialdehyde | cytosol | 1.13.11.2 | sp_P54721_P54721 | -
rxn03704_c0: rxn03704 | O2 + 3-Vinylcatechol -> H+ + 2-Hydroxy-6-oxoocta-2,4,7-trienoate | cytosol | 1.13.11.2 | sp_P54721_P54721 | -
rxn03706_c0: rxn03706 | O2 + 4-Chlorocatechol -> H+ + 5-Chloro-2-hydroxymuconic semialdehyde | cytosol | 1.13.11.2 | sp_P54721_P54721 | -
rxn07602_c0: 2,3-dihydroxybenzenesulfonate 2,3-dioxygenase | H2O + O2 + 3-Sulfocatechol -> 2 H+ + Sulfite + 2-Hydroxymuconate | cytosol | 1.13.11.2 | sp_P54721_P54721 | -